A KEGG organism pathway
Organism: Enterobacter hormaechei subsp. xiangfangensis (Prokaryotes > Bacteria > Enterobacteria > Enterobacter)
Genes are placed on KEGG's reference pathway by orthology. The organism may not use every step.

## Reaction sequence 1 (genes listed for only part of it)
1. L-Glutamate => 4-Aminobutanoate. Reaction R00261. No gene is listed for this step.
2. 4-Aminobutanoate <=> Succinate semialdehyde. 4-Aminobutanoate + 2-Oxoglutarate <=> Succinate semialdehyde + L-Glutamate (R01648, EC 2.6.1.19). Catalysed by 4-aminobutyrate aminotransferase: BFV63_20725.
3. Succinate semialdehyde => Succinate. Succinate semialdehyde + NAD+ + H2O <=> Succinate + NADH + H+ (R00713, EC 1.2.1.16, 1.2.1.24). Catalysed by succinate-semialdehyde dehydrogenase / glutarate-semialdehyde dehydrogenase: BFV63_02935, gabD (BFV63_19750); succinate-semialdehyde dehydrogenase: BFV63_10920. Alternatively: Succinate semialdehyde + NADP+ + H2O <=> Succinate + NADPH + H+ (R00714, EC 1.2.1.16, 1.2.1.79). Catalysed by succinate-semialdehyde dehydrogenase / glutarate-semialdehyde dehydrogenase: BFV63_02935, gabD; succinate-semialdehyde dehydrogenase: BFV63_10920.

## Further reactions
L-Glutamate <=> Ammonia + 2-Oxoglutarate. L-Glutamate + NADP+ + H2O <=> 2-Oxoglutarate + Ammonia + NADPH + H+ (R00248, EC 1.4.1.13, 1.4.1.4). Catalysed by glutamate dehydrogenase (NADP+): BFV63_08980; glutamate synthase (NADPH) large chain: BFV63_19645; glutamate synthase (NADPH) small chain: BFV63_19650.
L-Glutamine + 2-Oxoglutarate => L-Glutamate. 2 L-Glutamate + NADP+ <=> L-Glutamine + 2-Oxoglutarate + NADPH + H+ (R00114, EC 1.4.1.13). Catalysed by glutamate synthase (NADPH) large chain: BFV63_19645; glutamate synthase (NADPH) small chain: BFV63_19650.
L-Glutamate => L-Glutamine. ATP + L-Glutamate + Ammonia <=> ADP + Orthophosphate + L-Glutamine (R00253, EC 6.3.1.2). Catalysed by glutamine synthetase: BFV63_21925.
L-Glutamine => Ammonia + L-Glutamate. L-Glutamine + H2O <=> L-Glutamate + Ammonia (R00256, EC 3.5.1.2, 6.3.5.5). Catalysed by glutaminase: BFV63_10930; carbamoyl-phosphate synthase large subunit: BFV63_03420; carbamoyl-phosphate synthase small subunit: BFV63_03415.
L-Glutamine => Carbamoyl phosphate. 2 ATP + L-Glutamine + HCO3- + H2O <=> 2 ADP + Orthophosphate + L-Glutamate + Carbamoyl phosphate (R00575, EC 6.3.5.5). Catalysed by carbamoyl-phosphate synthase large subunit: BFV63_03420; carbamoyl-phosphate synthase small subunit: BFV63_03415.
2-Oxoglutaramate => 2-Oxoglutarate. 2-Oxoglutaramate + H2O <=> 2-Oxoglutarate + Ammonia (R00269, EC 3.5.1.3). Catalysed by omega-amidase: BFV63_04415.
L-Glutamine => D-Glucosamine 6-phosphate. L-Glutamine + D-Fructose 6-phosphate <=> L-Glutamate + D-Glucosamine 6-phosphate (R00768, EC 2.6.1.16). Catalysed by glutamine---fructose-6-phosphate transaminase (isomerizing): BFV63_22145.
L-Glutamine => 5-Phosphoribosylamine. 5-Phosphoribosylamine + Diphosphate + L-Glutamate <=> L-Glutamine + 5-Phospho-alpha-D-ribose 1-diphosphate + H2O (R01072, EC 2.4.2.14). Catalysed by amidophosphoribosyltransferase: BFV63_15320.
(S)-1-Pyrroline-5-carboxylate <=> L-Glutamate. (S)-1-Pyrroline-5-carboxylate + NAD+ + 2 H2O <=> L-Glutamate + NADH + H+ (R00707, EC 1.2.1.88). Catalysed by RHH-type transcriptional regulator, proline utilization regulon repressor / proline dehydrogenase / delta 1-pyrroline-5-carboxylate dehydrogenase: putA (BFV63_07840).
(S)-1-Pyrroline-5-carboxylate <=> L-Glutamate. (S)-1-Pyrroline-5-carboxylate + NADP+ + 2 H2O <=> L-Glutamate + NADPH + H+ (R00708, EC 1.2.1.88). Catalysed by RHH-type transcriptional regulator, proline utilization regulon repressor / proline dehydrogenase / delta 1-pyrroline-5-carboxylate dehydrogenase: putA.
L-Alanine <=> Pyruvate. L-Alanine + 2-Oxoglutarate <=> Pyruvate + L-Glutamate (R00258, EC 2.6.1.2). Catalysed by alanine-synthesizing transaminase: BFV63_15185.
2-Oxosuccinamate => Oxaloacetate. 2-Oxosuccinamate + H2O <=> Oxaloacetate + Ammonia (R00348, EC 3.5.1.3). Catalysed by omega-amidase: BFV63_04415.
L-Aspartate <=> Oxaloacetate. L-Aspartate + 2-Oxoglutarate <=> Oxaloacetate + L-Glutamate (R00355, EC 2.6.1.1). Catalysed by aspartate aminotransferase: BFV63_07540.
L-Aspartate => Oxaloacetate. L-Aspartate + H2O + Oxygen <=> Oxaloacetate + Ammonia + Hydrogen peroxide (R00357, EC 1.4.3.16). Catalysed by L-aspartate oxidase: BFV63_16425.
L-Aspartate => L-Asparagine. ATP + L-Aspartate + Ammonia <=> AMP + Diphosphate + L-Asparagine (R00483, EC 6.3.1.1). Catalysed by aspartate--ammonia ligase: BFV63_22070.
L-Asparagine => L-Aspartate. L-Asparagine + H2O <=> L-Aspartate + Ammonia (R00485, EC 3.5.1.1). Catalysed by L-asparaginase: BFV63_08955; L-asparaginase / beta-aspartyl-peptidase: BFV63_06975.
L-Aspartate => Fumarate. L-Aspartate <=> Fumarate + Ammonia (R00490, EC 4.3.1.1). Catalysed by aspartate ammonia-lyase: BFV63_01895.
L-Aspartate <=> L-Asparagine. ATP + L-Aspartate + L-Glutamine + H2O <=> AMP + Diphosphate + L-Asparagine + L-Glutamate (R00578, EC 6.3.5.4). Catalysed by asparagine synthase (glutamine-hydrolysing): asnB (BFV63_06225).
L-Aspartate => N6-(1,2-Dicarboxyethyl)-AMP. GTP + IMP + L-Aspartate <=> GDP + Orthophosphate + N6-(1,2-Dicarboxyethyl)-AMP (R01135, EC 6.3.4.4). Catalysed by adenylosuccinate synthase: BFV63_02105.
N6-(1,2-Dicarboxyethyl)-AMP => Fumarate. N6-(1,2-Dicarboxyethyl)-AMP <=> Fumarate + AMP (R01083, EC 4.3.2.2). Catalysed by adenylosuccinate lyase: BFV63_08390.
L-Aspartate => N-Carbamoyl-L-aspartate. Carbamoyl phosphate + L-Aspartate <=> Orthophosphate + N-Carbamoyl-L-aspartate (R01397, EC 2.1.3.2). Catalysed by aspartate carbamoyltransferase catalytic subunit: BFV63_02495; aspartate carbamoyltransferase regulatory subunit: BFV63_02490.
L-Aspartate => N-(L-Arginino)succinate. ATP + L-Citrulline + L-Aspartate <=> AMP + Diphosphate + N-(L-Arginino)succinate (R01954, EC 6.3.4.5). Catalysed by argininosuccinate synthase: BFV63_19400.
N-(L-Arginino)succinate => Fumarate. N-(L-Arginino)succinate <=> Fumarate + L-Arginine (R01086, EC 4.3.2.1). Catalysed by argininosuccinate lyase: BFV63_21490.

Name of this pathway: Alanine, aspartate and glutamate metabolism - Enterobacter hormaechei subsp. xiangfangensis
KEGG pathway exf00250
Class: Metabolism > Amino acid metabolism
